# Biosynthesis of cofactors - Gottfriedia acidiceleris (part 2 of 2)
KEGG pathway gaj01240
Organism: Gottfriedia acidiceleris (Prokaryotes > Bacteria > Bacilli > Gottfriedia)
Derived from the reference map by orthology, which does not show that the pathway is active here.

[Pimeloyl-ACP biosynthesis, BioC-BioH pathway, malonyl-ACP => pimeloyl-ACP (module M00572, partly present)]
1) Malonyl-[acyl-carrier protein] => Malonyl-[acp] methyl ester. Reaction R09543. No gene is listed for this step.
2) Malonyl-[acp] methyl ester => 3-Ketoglutaryl-[acp] methyl ester. Malonyl-[acp] methyl ester + Malonyl-[acyl-carrier protein] <=> 3-Ketoglutaryl-[acp] methyl ester + CO2 + Acyl-carrier protein (R10115, EC 2.3.1.179). Catalysed by 3-oxoacyl-[acyl-carrier-protein] synthase II: fabF (MY490_16845).
3) 3-Ketoglutaryl-[acp] methyl ester => 3-Hydroxyglutaryl-[acp] methyl ester. 3-Ketoglutaryl-[acp] methyl ester + NADPH + H+ <=> 3-Hydroxyglutaryl-[acp] methyl ester + NADP+ (R10116, EC 1.1.1.100). Catalysed by 3-oxoacyl-[acyl-carrier protein] reductase: MY490_04455, MY490_05145, MY490_05200, MY490_05205, fabG (MY490_12755), MY490_14355, fabG (MY490_14700).
4) 3-Hydroxyglutaryl-[acp] methyl ester => Enoylglutaryl-[acp] methyl ester. 3-Hydroxyglutaryl-[acp] methyl ester <=> Enoylglutaryl-[acp] methyl ester + H2O (R10117, EC 4.2.1.59). Catalysed by 3-hydroxyacyl-[acyl-carrier-protein] dehydratase: fabZ (MY490_21015).
5) Enoylglutaryl-[acp] methyl ester => Glutaryl-[acp] methyl ester. Enoylglutaryl-[acp] methyl ester + NADPH + H+ <=> Glutaryl-[acp] methyl ester + NADP+ (R10118, EC 1.3.1.10). Catalysed by enoyl-[acyl-carrier protein] reductase I: fabI (MY490_16725).
6) Glutaryl-[acp] methyl ester => 3-Ketopimeloyl-[acp] methyl ester. Glutaryl-[acp] methyl ester + Malonyl-[acyl-carrier protein] <=> 3-Ketopimeloyl-[acp] methyl ester + CO2 + Acyl-carrier protein (R10119, EC 2.3.1.179). Catalysed by 3-oxoacyl-[acyl-carrier-protein] synthase II: fabF.
7) 3-Ketopimeloyl-[acp] methyl ester => 3-Hydroxypimeloyl-[acp] methyl ester. 3-Ketopimeloyl-[acp] methyl ester + NADPH + H+ <=> 3-Hydroxypimeloyl-[acp] methyl ester + NADP+ (R10120, EC 1.1.1.100). Catalysed by 3-oxoacyl-[acyl-carrier protein] reductase: MY490_04455, MY490_05145, MY490_05200, MY490_05205, fabG, MY490_14355.
8) 3-Hydroxypimeloyl-[acp] methyl ester => Enoylpimeloyl-[acp] methyl ester. 3-Hydroxypimeloyl-[acp] methyl ester <=> Enoylpimeloyl-[acp] methyl ester + H2O (R10121, EC 4.2.1.59). Catalysed by 3-hydroxyacyl-[acyl-carrier-protein] dehydratase: fabZ.
9) Enoylpimeloyl-[acp] methyl ester => Pimeloyl-[acyl-carrier protein] methyl ester. Enoylpimeloyl-[acp] methyl ester + NADPH + H+ <=> Pimeloyl-[acyl-carrier protein] methyl ester + NADP+ (R10122, EC 1.3.1.10). Catalysed by enoyl-[acyl-carrier protein] reductase I: fabI.
10) Pimeloyl-[acyl-carrier protein] methyl ester => Pimeloyl-[acyl-carrier protein]. Reaction R09725. No gene is listed for this step.

[Thiamine biosynthesis, prokaryotes, AIR (+ DXP/glycine) => TMP/TPP (module M00895, partly present)]
1) Sulfur-carrier protein => Adenylyl-[sulfur-carrier protein]. Sulfur-carrier protein + ATP <=> Adenylyl-[sulfur-carrier protein] + Diphosphate (R07459, EC 2.7.7.73). Catalysed by sulfur carrier protein ThiS adenylyltransferase: MY490_18580.
2) Adenylyl-[sulfur-carrier protein] => Thiocarboxy-[sulfur-carrier protein]. [Enzyme]-S-sulfanylcysteine + Adenylyl-[sulfur-carrier protein] + Reduced acceptor <=> AMP + Thiocarboxy-[sulfur-carrier protein] + [Enzyme]-cysteine + Acceptor (R07461, EC 2.8.1.4). Catalysed by tRNA uracil 4-sulfurtransferase: thiI (MY490_04380).
3) New starting compound: Glycine => Iminoglycine. Glycine + Oxygen <=> Iminoglycine + Hydrogen peroxide (R07463, EC 1.4.3.19). Catalysed by glycine oxidase: thiO (MY490_18565).
4) 1-Deoxy-D-xylulose 5-phosphate + Iminoglycine + Thiocarboxy-[sulfur-carrier protein] => 2-[(2R,5Z)-2-Carboxy-4-methylthiazol-5(2H)-ylidene]ethyl phosphate. 1-Deoxy-D-xylulose 5-phosphate + Iminoglycine + Thiocarboxy-[sulfur-carrier protein] <=> 2-[(2R,5Z)-2-Carboxy-4-methylthiazol-5(2H)-ylidene]ethyl phosphate + Sulfur-carrier protein + 2 H2O (R10247, EC 2.8.1.10). Catalysed by thiazole synthase: MY490_18575.
5) 2-[(2R,5Z)-2-Carboxy-4-methylthiazol-5(2H)-ylidene]ethyl phosphate <=> 2-(2-Carboxy-4-methylthiazol-5-yl)ethyl phosphate (R09977, EC 5.3.99.10). Catalysed by thiazole tautomerase (transcriptional regulator TenI): MY490_18560.
6) New starting compound: Aminoimidazole ribotide => 4-Amino-2-methyl-5-(phosphooxymethyl)pyrimidine. Aminoimidazole ribotide + S-Adenosyl-L-methionine <=> 4-Amino-2-methyl-5-(phosphooxymethyl)pyrimidine + 5'-Deoxyadenosine + L-Methionine + Formate + CO (R03472, EC 4.1.99.17). Catalysed by phosphomethylpyrimidine synthase: thiC (MY490_18555).
7) 4-Amino-2-methyl-5-(phosphooxymethyl)pyrimidine => 4-Amino-5-hydroxymethyl-2-methylpyrimidine diphosphate. ATP + 4-Amino-2-methyl-5-(phosphooxymethyl)pyrimidine <=> ADP + 4-Amino-5-hydroxymethyl-2-methylpyrimidine diphosphate (R04509, EC 2.7.4.7). Catalysed by hydroxymethylpyrimidine/phosphomethylpyrimidine kinase: thiD (MY490_20505).
8) 4-Amino-5-hydroxymethyl-2-methylpyrimidine diphosphate + 2-(2-Carboxy-4-methylthiazol-5-yl)ethyl phosphate => Thiamin monophosphate. 4-Amino-5-hydroxymethyl-2-methylpyrimidine diphosphate + 2-(2-Carboxy-4-methylthiazol-5-yl)ethyl phosphate <=> Thiamin monophosphate + Diphosphate + CO2 (R10712, EC 2.5.1.3). Catalysed by thiamine-phosphate pyrophosphorylase: thiE (MY490_20490).
9) Thiamin monophosphate => Thiamin diphosphate. Reaction R00617. No gene is listed for this step.

[NAD biosynthesis, tryptophan => quinolinate => NAD (module M00912, partly present)]
1) L-Tryptophan => L-Formylkynurenine. L-Tryptophan + Oxygen <=> L-Formylkynurenine (R00678, EC 1.13.11.11). Catalysed by tryptophan 2,3-dioxygenase: MY490_19645.
2) L-Formylkynurenine => L-Kynurenine. L-Formylkynurenine + H2O <=> Formate + L-Kynurenine (R01959, EC 3.5.1.9). Catalysed by arylformamidase: kynB (MY490_19650).
3) L-Kynurenine => 3-Hydroxy-L-kynurenine. Reaction R01960. No gene is listed for this step.
4) 3-Hydroxy-L-kynurenine => 3-Hydroxyanthranilate. 3-Hydroxy-L-kynurenine + H2O <=> 3-Hydroxyanthranilate + L-Alanine (R02668, EC 3.7.1.3). Catalysed by kynureninase: kynU (MY490_16185), kynU (MY490_19655).
5) 3-Hydroxyanthranilate => 2-Amino-3-carboxymuconate semialdehyde. 3-Hydroxyanthranilate + Oxygen <=> 2-Amino-3-carboxymuconate semialdehyde (R02665, EC 1.13.11.6). Catalysed by 3-hydroxyanthranilate 3,4-dioxygenase: MY490_08540.
6) 2-Amino-3-carboxymuconate semialdehyde => Quinolinate. Quinolinate + H2O <=> 2-Amino-3-carboxymuconate semialdehyde (R04293). Non-enzymatic.
7) Quinolinate => Nicotinate D-ribonucleotide. Reaction R03348 (nadC), as in step 3 of module M00115.
8) Nicotinate D-ribonucleotide => Deamino-NAD+. Reaction R03005 (nadD), as in step 4 of module M00115.
9) Deamino-NAD+ => NAD+. Reaction R00189 (nadE), as in step 5 of module M00115.

[De novo pyrimidine biosynthesis, glutamine (+ PRPP) => UMP (module M00051, partly present)]
1) L-Glutamine => Carbamoyl phosphate. 2 ATP + L-Glutamine + HCO3- + H2O <=> 2 ADP + Orthophosphate + L-Glutamate + Carbamoyl phosphate (R00575, EC 6.3.5.5). Catalysed by carbamoyl-phosphate synthase large subunit: carB (MY490_15000); carbamoyl-phosphate synthase small subunit: MY490_15005.
2) Carbamoyl phosphate => N-Carbamoyl-L-aspartate. Carbamoyl phosphate + L-Aspartate <=> Orthophosphate + N-Carbamoyl-L-aspartate (R01397, EC 2.1.3.2). Catalysed by aspartate carbamoyltransferase catalytic subunit: MY490_15015.
3) N-Carbamoyl-L-aspartate => (S)-Dihydroorotate. (S)-Dihydroorotate + H2O <=> N-Carbamoyl-L-aspartate (R01993, EC 3.5.2.3). Catalysed by dihydroorotase: MY490_15010.
4) (S)-Dihydroorotate => Orotate. (S)-Dihydroorotate + NAD+ <=> Orotate + H+ + NADH (R01869, EC 1.3.1.14). Catalysed by dihydroorotate dehydrogenase electron transfer subunit: MY490_14995; dihydroorotate dehydrogenase (NAD+) catalytic subunit: MY490_14990.
5) Orotate + 5-Phospho-alpha-D-ribose 1-diphosphate => Orotidine 5'-phosphate. Orotidine 5'-phosphate + Diphosphate <=> Orotate + 5-Phospho-alpha-D-ribose 1-diphosphate (R01870, EC 2.4.2.10). Catalysed by orotate phosphoribosyltransferase: pyrE (MY490_14980).
6) Orotidine 5'-phosphate => UMP. Orotidine 5'-phosphate <=> UMP + CO2 (R00965, EC 4.1.1.23). Catalysed by orotidine-5'-phosphate decarboxylase: pyrF (MY490_14985).

[Cobalamin biosynthesis, cobyrinate a,c-diamide => cobalamin (module M00122, partly present)]
1) Cob(II)yrinate a,c diamide => Adenosyl cobyrinate a,c diamide. 2 ATP + 2 Cob(II)yrinate a,c diamide + [Reduced NADPH---hemoprotein reductase] <=> 2 Triphosphate + 2 Adenosyl cobyrinate a,c diamide + [Oxidized NADPH---hemoprotein reductase] (R12184, EC 2.5.1.17). Catalysed by cob(I)alamin adenosyltransferase: MY490_08920.
2) Adenosyl cobyrinate a,c diamide => Adenosyl cobyrinate hexaamide. Reaction R05225. No gene is listed for this step.
3) Adenosyl cobyrinate hexaamide => Adenosyl cobinamide. Reaction R07302. No gene is listed for this step.
4) Adenosyl cobinamide => Adenosyl cobinamide phosphate. Adenosyl cobinamide + ATP <=> Adenosyl cobinamide phosphate + ADP (R05221, EC 2.7.1.156). Catalysed by adenosylcobinamide kinase / adenosylcobinamide-phosphate guanylyltransferase: cobU (MY490_18400). Alternatively: Adenosyl cobinamide + GTP <=> Adenosyl cobinamide phosphate + GDP (R06558, EC 2.7.1.156). Catalysed by adenosylcobinamide kinase / adenosylcobinamide-phosphate guanylyltransferase: cobU.
5) Adenosyl cobinamide phosphate => Adenosine-GDP-cobinamide. Adenosyl cobinamide phosphate + GTP <=> Adenosine-GDP-cobinamide + Diphosphate (R05222, EC 2.7.7.62). Catalysed by adenosylcobinamide kinase / adenosylcobinamide-phosphate guanylyltransferase: cobU.
6) New starting compound: Dimethylbenzimidazole => N1-(5-Phospho-alpha-D-ribosyl)-5,6-dimethylbenzimidazole. Reaction R04148. No gene is listed for this step.
7) N1-(5-Phospho-alpha-D-ribosyl)-5,6-dimethylbenzimidazole => alpha-Ribazole. N1-(5-Phospho-alpha-D-ribosyl)-5,6-dimethylbenzimidazole + H2O <=> alpha-Ribazole + Orthophosphate (R04594, EC 3.1.3.73). Catalysed by alpha-ribazole phosphatase: MY490_18390.
8) Adenosine-GDP-cobinamide + alpha-Ribazole => Cobamide coenzyme. Cobamide coenzyme + GMP <=> Adenosine-GDP-cobinamide + alpha-Ribazole (R05223, EC 2.7.8.26). Catalysed by adenosylcobinamide-GDP ribazoletransferase: cobS (MY490_18395).

[Biotin biosynthesis, pimeloyl-ACP/CoA => biotin (module M00123, partly present)]
1) Pimeloyl-[acyl-carrier protein] => 8-Amino-7-oxononanoate. Reaction R10124. No gene is listed for this step.
2) New starting compound: Pimeloyl-CoA => 8-Amino-7-oxononanoate. Reaction R03210. No gene is listed for this step.
3) 8-Amino-7-oxononanoate => 7,8-Diaminononanoate. S-Adenosyl-L-methionine + 8-Amino-7-oxononanoate <=> S-Adenosyl-4-methylthio-2-oxobutanoate + 7,8-Diaminononanoate (R03231, EC 2.6.1.62). Catalysed by adenosylmethionine---8-amino-7-oxononanoate aminotransferase: bioA (MY490_18860).
4) 7,8-Diaminononanoate => Dethiobiotin. ATP + 7,8-Diaminononanoate + CO2 <=> ADP + Orthophosphate + Dethiobiotin (R03182, EC 6.3.3.3). Catalysed by dethiobiotin synthetase: bioD (MY490_18850).
5) Dethiobiotin => Biotin. Dethiobiotin + Sulfur donor + 2 S-Adenosyl-L-methionine + 2 e- + 2 H+ <=> Biotin + 2 L-Methionine + 2 5'-Deoxyadenosine (R01078, EC 2.8.1.6). Catalysed by biotin synthase: bioB (MY490_18845).

[Further reactions]
* 2-Methoxy-6-all-trans-polyprenyl-1,4-benzoquinol => 5-Methoxy-2-methyl-3-(all-trans-polyprenyl)benzene-1,4-diol. S-Adenosyl-L-methionine + 2-Methoxy-6-all-trans-polyprenyl-1,4-benzoquinol <=> S-Adenosyl-L-homocysteine + 5-Methoxy-2-methyl-3-(all-trans-polyprenyl)benzene-1,4-diol (R09737, EC 2.1.1.201). Catalysed by demethylmenaquinone methyltransferase / 2-methoxy-6-polyprenyl-1,4-benzoquinol methylase: MY490_09075.
* D-Fructose 6-phosphate => D-Mannose 6-phosphate. D-Mannose 6-phosphate <=> D-Fructose 6-phosphate (R00772, EC 5.3.1.8). Catalysed by mannose-6-phosphate isomerase: manA (MY490_07025).
* D-Mannose 1-phosphate => GDP-mannose. GTP + D-Mannose 1-phosphate <=> Diphosphate + GDP-mannose (R00885, EC 2.7.7.13). Catalysed by mannose-1-phosphate guanylyltransferase: MY490_07505.
* D-Glucose 1-phosphate => UDP-glucose. UTP + D-Glucose 1-phosphate <=> Diphosphate + UDP-glucose (R00289, EC 2.7.7.9). Catalysed by UTP--glucose-1-phosphate uridylyltransferase: galU (MY490_02360), galU (MY490_02395), galU (MY490_02495), galU (MY490_16105), galU (MY490_20945).
* UDP-glucose => UDP-glucuronate. UDP-glucose + H2O + 2 NAD+ <=> UDP-glucuronate + 2 NADH + 2 H+ (R00286, EC 1.1.1.22). Catalysed by UDPglucose 6-dehydrogenase: MY490_16100, MY490_21060.
* 2-Oxo-3-hydroxy-4-phosphobutanoate <=> O-Phospho-4-hydroxy-L-threonine. O-Phospho-4-hydroxy-L-threonine + 2-Oxoglutarate <=> 2-Oxo-3-hydroxy-4-phosphobutanoate + L-Glutamate (R05085, EC 2.6.1.52). Catalysed by phosphoserine aminotransferase: serC (MY490_17265).
* Thiamin monophosphate => Thiamine. Thiamin monophosphate + H2O <=> Thiamine + Orthophosphate (R02135, EC 3.1.3.1). Catalysed by alkaline phosphatase: MY490_01150, MY490_13220.
* Thiamine => Thiamin diphosphate. ATP + Thiamine <=> AMP + Thiamin diphosphate (R00619, EC 2.7.6.2). Catalysed by thiamine pyrophosphokinase: MY490_14755.
* (2R)-O-Phospho-3-sulfolactate => (2R)-3-Sulfolactate. (2R)-O-Phospho-3-sulfolactate + H2O <=> (2R)-3-Sulfolactate + Orthophosphate (R05789, EC 3.1.3.71). Catalysed by 2-phosphosulfolactate phosphatase: MY490_12805, MY490_17520.
* 3-Aminopropanal => beta-Alanine. 3-Aminopropanal + NAD+ + H2O <=> beta-Alanine + NADH + H+ (R00904, EC 1.2.1.3). Catalysed by aldehyde dehydrogenase (NAD+): MY490_05120, MY490_15950.
* 8-Amino-7-(carboxyamino)nonanoate => Dethiobiotin. 8-Amino-7-(carboxyamino)nonanoate + ATP <=> Dethiobiotin + ADP + Orthophosphate (R12934, EC 6.3.3.3). Catalysed by dethiobiotin synthetase: bioD.
* [Lipoyl-carrier protein E2]-N6-octanoyl-L-lysine => Enzyme N6-(dihydrolipoyl)lysine. [Lipoyl-carrier protein E2]-N6-octanoyl-L-lysine + [Fe-S] cluster scaffold protein carrying a [4Fe-4S]2+ cluster + 2 S-Adenosyl-L-methionine + 2 Reduced [2Fe-2S] ferredoxin + 8 H+ <=> Enzyme N6-(dihydrolipoyl)lysine + [Fe-S] cluster scaffold protein + 2 Hydrogen sulfide + 4 Fe2+ + 2 L-Methionine + 2 5'-Deoxyadenosine + 2 Oxidized [2Fe-2S] ferredoxin (R12423, EC 2.8.1.8). Catalysed by lipoyl synthase: lipA.
* D-Ribose 5-phosphate + D-Glyceraldehyde 3-phosphate + L-Glutamine => Pyridoxal phosphate. D-Ribose 5-phosphate + D-Glyceraldehyde 3-phosphate + L-Glutamine <=> Pyridoxal phosphate + L-Glutamate + 3 H2O + Orthophosphate (R10089, EC 4.3.3.6). Catalysed by pyridoxal 5'-phosphate synthase pdxS subunit: pdxS (MY490_00095); pyridoxal 5'-phosphate synthase pdxT subunit: pdxT (MY490_00100).
* 4-Amino-4-deoxychorismate => 4-Aminobenzoate. 4-Amino-4-deoxychorismate <=> 4-Aminobenzoate + Pyruvate (R05553, EC 4.1.3.38). Catalysed by 4-amino-4-deoxychorismate lyase: pabC (MY490_00435).
* Heme => Heme O. Heme + H2O + trans,trans-Farnesyl diphosphate <=> Heme O + Diphosphate (R07411, EC 2.5.1.141). Catalysed by heme o synthase: cyoE (MY490_15365).
* Heme O => Heme A. Heme O + H2O + 2 Acceptor <=> Heme A + 2 Reduced acceptor (R07412, EC 1.17.99.9). Catalysed by heme a synthase: MY490_15370.
* GTP => 7,8-Dihydroneopterin 3'-triphosphate. GTP + H2O <=> 7,8-Dihydroneopterin 3'-triphosphate + Formate (R00424, EC 3.5.4.16). Catalysed by GTP cyclohydrolase IA: folE.
* 7,8-Dihydroneopterin 3'-triphosphate => 6-Pyruvoyltetrahydropterin. 7,8-Dihydroneopterin 3'-triphosphate <=> 6-Pyruvoyltetrahydropterin + Triphosphate (R04286, EC 4.2.3.12). Catalysed by 6-pyruvoyltetrahydropterin/6-carboxytetrahydropterin synthase: queD (MY490_21670).
* 4-Methyl-5-(2-phosphooxyethyl)thiazole + 4-Amino-5-hydroxymethyl-2-methylpyrimidine diphosphate => Thiamin monophosphate. 4-Amino-5-hydroxymethyl-2-methylpyrimidine diphosphate + 4-Methyl-5-(2-phosphooxyethyl)thiazole <=> Diphosphate + Thiamin monophosphate (R03223, EC 2.5.1.3). Catalysed by thiamine-phosphate pyrophosphorylase: thiE.
* NAD+ => NADP+. ATP + NAD+ <=> ADP + NADP+ (R00104, EC 2.7.1.23). Catalysed by NAD+ kinase: MY490_16745.
* Dihydrofolate <=> Folate. Dihydrofolate + NAD+ <=> Folate + NADH + H+ (R02235, EC 1.5.1.3). Catalysed by dihydrofolate reductase: MY490_09600.
* Folate => Tetrahydrofolate. Tetrahydrofolate + 2 NAD+ <=> Folate + 2 NADH + 2 H+ (R00937, EC 1.5.1.3). Catalysed by dihydrofolate reductase: MY490_09600.
* Tetrahydrofolate <=> THF-L-glutamate. ATP + Tetrahydrofolate + L-Glutamate <=> ADP + Orthophosphate + THF-L-glutamate (R00942, EC 6.3.2.17). Catalysed by dihydrofolate synthase / folylpolyglutamate synthase: MY490_05290.
* Folate => Tetrahydrofolate. Tetrahydrofolate + 2 NADP+ <=> Folate + 2 NADPH + 2 H+ (R00940, EC 1.5.1.3). Catalysed by dihydrofolate reductase: MY490_09600.
* Dihydrofolate <=> Folate. Dihydrofolate + NADP+ <=> Folate + NADPH + H+ (R02236, EC 1.5.1.3). Catalysed by dihydrofolate reductase: MY490_09600.
* UDP-glucuronate <=> UDP-D-galacturonate (R01385, EC 5.1.3.6). Catalysed by UDP-glucuronate 4-epimerase: MY490_16120.
* 4-Amino-5-hydroxymethyl-2-methylpyrimidine => 4-Amino-2-methyl-5-(phosphooxymethyl)pyrimidine. ATP + 4-Amino-5-hydroxymethyl-2-methylpyrimidine <=> ADP + 4-Amino-2-methyl-5-(phosphooxymethyl)pyrimidine (R03471, EC 2.7.1.49). Catalysed by hydroxymethylpyrimidine/phosphomethylpyrimidine kinase: thiD.
* 5-(2-Hydroxyethyl)-4-methylthiazole => 4-Methyl-5-(2-phosphooxyethyl)thiazole. ATP + 5-(2-Hydroxyethyl)-4-methylthiazole <=> ADP + 4-Methyl-5-(2-phosphooxyethyl)thiazole (R04448, EC 2.7.1.50). Catalysed by hydroxyethylthiazole kinase: thiM (MY490_20495).
* Enzyme N6-(dihydrolipoyl)lysine <=> Enzyme N6-(lipoyl)lysine. Enzyme N6-(dihydrolipoyl)lysine + NAD+ <=> Enzyme N6-(lipoyl)lysine + NADH + H+ (R07618, EC 1.8.1.4). Catalysed by dihydrolipoyl dehydrogenase: lpdA (MY490_07935), lpdA (MY490_15480).
* Pyridoxal <=> Pyridoxal phosphate. ATP + Pyridoxal <=> ADP + Pyridoxal phosphate (R00174, EC 2.7.1.35). Catalysed by pyridoxine kinase: pdxK (MY490_08325).
* L-Methionine => S-Adenosyl-L-methionine. Orthophosphate + Diphosphate + S-Adenosyl-L-methionine <=> ATP + L-Methionine + H2O (R00177, EC 2.5.1.6). Catalysed by S-adenosylmethionine synthetase: metK (MY490_03635).
* Nicotinate => Nicotinate D-ribonucleotide. Nicotinate D-ribonucleotide + Diphosphate + ADP + Orthophosphate <=> Nicotinate + 5-Phospho-alpha-D-ribose 1-diphosphate + ATP + H2O + H+ (R01724, EC 6.3.4.21). Catalysed by nicotinate phosphoribosyltransferase: MY490_03860, MY490_17555.
* Cob(I)alamin => Cobamide coenzyme. ATP + Cob(I)alamin <=> Triphosphate + Cobamide coenzyme (R01492, EC 2.5.1.17). Catalysed by cob(I)alamin adenosyltransferase: MY490_08920.
* Pyridoxine <=> Pyridoxine phosphate. ATP + Pyridoxine <=> ADP + Pyridoxine phosphate (R01909, EC 2.7.1.35). Catalysed by pyridoxine kinase: pdxK.
* 3-(4-Hydroxyphenyl)pyruvate => Homogentisate. 3-(4-Hydroxyphenyl)pyruvate + Oxygen <=> Homogentisate + CO2 (R02521, EC 1.13.11.27). Catalysed by 4-hydroxyphenylpyruvate dioxygenase: hppD (MY490_14215).
* L-Cysteine => [Enzyme]-S-sulfanylcysteine. [Enzyme]-cysteine + L-Cysteine <=> [Enzyme]-S-sulfanylcysteine + L-Alanine (R07460, EC 2.8.1.7). Catalysed by cysteine desulfurase: MY490_04375, MY490_05390, MY490_05595.
* Octanoic acid => [Lipoyl-carrier protein E2]-N6-octanoyl-L-lysine. ATP + Octanoic acid + Lipoyl-carrier protein E2 <=> [Lipoyl-carrier protein E2]-N6-octanoyl-L-lysine + AMP + Diphosphate (R12429, EC 6.3.1.20). Catalysed by lipoate---protein ligase: MY490_17070.
* 7,8-Dihydrobiopterin => Tetrahydrobiopterin. Tetrahydrobiopterin + NADP+ <=> 7,8-Dihydrobiopterin + NADPH + H+ (R11765, EC 1.5.1.3). Catalysed by dihydrofolate reductase: MY490_09600.
* THF-polyglutamate <=> THF-polyglutamate. ATP + THF-polyglutamate(n) + L-Glutamate <=> ADP + Orthophosphate + THF-polyglutamate(n+1) (R04241, EC 6.3.2.17). Catalysed by dihydrofolate synthase / folylpolyglutamate synthase: MY490_05290.

[Modules complete in this genome]
* Riboflavin biosynthesis, plants and bacteria, GTP => riboflavin/FMN/FAD (M00125)
* Tetrahydrofolate biosynthesis, GTP => THF (M00126)
* Adenine ribonucleotide biosynthesis, IMP => ADP,ATP (M00049)
* Pyrimidine ribonucleotide biosynthesis, UMP => UDP/UTP,CDP/CTP (M00052)
* C1-unit interconversion, prokaryotes (M00140)
* NAD biosynthesis, aspartate => quinolinate => NAD (M00115)
* Menaquinone biosynthesis, chorismate (+ polyprenyl-PP) => menaquinol (M00116)
* Pantothenate biosynthesis, valine/L-aspartate => pantothenate (M00119)
* Coenzyme A biosynthesis, pantothenate => CoA (M00120)
* Siroheme biosynthesis, glutamyl-tRNA => siroheme (M00846)
* Lipoic acid biosynthesis, animals and bacteria, octanoyl-ACP => dihydrolipoyl-H => dihydrolipoyl-E2 (M00883)
* Molybdenum cofactor biosynthesis, GTP => molybdenum cofactor (M00880)
* Heme biosynthesis, bacteria, glutamyl-tRNA => coproporphyrin III => heme (M00926)
* Pyridoxal phosphate biosynthesis, R5P + glyceraldehyde-3P + glutamine => pyridoxal-P (M00916)
